One subsystem of AGORA2 Clostridium clostridioforme CM201, a genome-scale metabolic model of Clostridium clostridioforme CM201, version 2.01: 22 reactions and 63 genes.

1. Deoxyribokinase, EC 2.7.1.15
   ATP + 2-deoxy-D-ribose => 2-deoxy-D-ribose 5-phosphate(2-) + ADP + proton  (cytosol)
   Genes: g.32465.CDS.5797 or g.32465.CDS.5055 or g.32465.CDS.2643 or g.32465.CDS.1597 or g.32465.CDS.4146 or g.32465.CDS.1700 or g.32465.CDS.971
   Rhea 30874; KEGG R02750; MetaNetX MNXR97781

2. 2-Deoxy-D-ribose-5-phosphate acetaldehyde-lyase, EC 4.1.2.4
   2-deoxy-D-ribose 5-phosphate(2-) <=> Acetaldehyde + Glyceraldehyde 3-phosphate  (cytosol)
   Genes: g.32465.CDS.589 or g.32465.CDS.673 or g.32465.CDS.1518
   MetaNetX MNXR50871

3. 2-dehydro-3-deoxy-D-gluconate-6-phosphate, EC 4.1.2.14
   2-Dehydro-3-deoxy-D-gluconate 6-phosphate <=> Glyceraldehyde 3-phosphate + Pyruvate  (cytosol)
   Genes: 999410.3.2865_1.peg or 999410.3.4886_1.peg
   MetaNetX MNXR55318

4. Transaldolase, EC 2.2.1.2
   Glyceraldehyde 3-phosphate + Sedoheptulose 7-phosphate <=> D-Erythrose 4-phosphate + D-Fructose 6-phosphate  (cytosol)
   Genes: 999410.3.1671_41.peg or 999410.3.416_41.peg
   KEGG R01827; MetaNetX MNXR104715

5. Sedoheptulose 1,7-bisphosphate D-glyceraldehyde-3-phosphate-lyase, EC 4.1.2.13
   Sedoheptulose 1,7-bisphosphate <=> Dihydroxyacetone phosphate + D-Erythrose 4-phosphate  (cytosol)
   Genes: (g.32465.CDS.2042 or g.32465.CDS.1950 or g.32465.CDS.4117 or g.32465.CDS.3982 or g.32465.CDS.5470 or g.32465.CDS.1584 or g.32465.CDS.5670) or g.32465.CDS.3966
   MetaNetX MNXR2186

6. Transketolase, EC 2.2.1.1
   D-Erythrose 4-phosphate + D-xylulose 5-phosphate(2-) <=> D-Fructose 6-phosphate + Glyceraldehyde 3-phosphate  (cytosol)
   Genes: 999410.3.1701_44.peg or 999410.3.1702_43.peg or 999410.3.3399_43.peg or 999410.3.4321_44.peg or 999410.3.4322_43.peg or 999410.3.4925_42.peg or 999410.3.524_43.peg or 999410.3.525_44.peg or 999410.3.5692_43.peg or 999410.3.5693_44.peg
   KEGG R01830; MetaNetX MNXR104869

7. Transketolase, EC 2.2.1.1
   alpha-D-Ribose 5-phosphate + D-xylulose 5-phosphate(2-) <=> Glyceraldehyde 3-phosphate + Sedoheptulose 7-phosphate  (cytosol)
   Genes: 999410.3.1701_44.peg or 999410.3.1702_43.peg or 999410.3.3399_43.peg or 999410.3.4321_44.peg or 999410.3.4322_43.peg or 999410.3.4925_42.peg or 999410.3.524_43.peg or 999410.3.525_44.peg or 999410.3.5692_43.peg or 999410.3.5693_44.peg
   MetaNetX MNXR104868

8. ATPSedoheptulose 7-phosphate 1-phosphotransferase, EC 2.7.1.11
   ATP + Sedoheptulose 7-phosphate => ADP + proton + Sedoheptulose 1,7-bisphosphate  (cytosol)
   Genes: g.32465.CDS.2923 or g.32465.CDS.2791 or g.32465.CDS.3139 or g.32465.CDS.5232 or g.32465.CDS.3417 or g.32465.CDS.1294 or g.32465.CDS.4553
   MetaNetX MNXR4174

9. 2-Deoxy-D-Ribose 1-Phosphate 1, 5-Phosphomutase Ec:5.4.2.7
   2-Deoxy-D-ribose 1-phosphate <=> 2-deoxy-D-ribose 5-phosphate(2-)  (cytosol)
   Genes: g.32465.CDS.248 or g.32465.CDS.5272
   MetaNetX MNXR4396

10. beta-D-Glucose-6-phosphateNADP+ 1-oxoreductase, EC 1.1.1.49
   beta-D-glucose 6-phosphate + Nicotinamide adenine dinucleotide phosphate <=> 6-phospho-D-glucono-1,5-lactone + proton + Nicotinamide adenine dinucleotide phosphate - reduced  (cytosol)
   Genes: 999410.3.1053_46.peg
   MetaNetX MNXR2456

11. 6-Phosphogluconolactonase, EC 3.1.1.31
   6-phospho-D-glucono-1,5-lactone + Water => 6-Phospho-D-gluconate + proton  (cytosol)
   Genes: 999410.3.1532_32.peg or 999410.3.1715_32.peg
   Rhea 12559; KEGG R02035; MetaNetX MNXR102539

12. Phosphogluconate Dehydrogenase, EC 1.1.1.351, 1.1.1.44
   6-Phospho-D-gluconate + Nicotinamide adenine dinucleotide phosphate => Carbon dioxide + Nicotinamide adenine dinucleotide phosphate - reduced + D-ribulose 5-phosphate(2-)  (cytosol)
   Genes: 999410.3.1052_18.peg
   Rhea 10119; KEGG R01528; MetaNetX MNXR100389

13. Ribulose 5-Phosphate 3-Epimerase, EC 5.1.3.1
   D-ribulose 5-phosphate(2-) <=> D-xylulose 5-phosphate(2-)  (cytosol)
   Genes: (g.32465.CDS.4333 or g.32465.CDS.3877 or g.32465.CDS.502 or g.32465.CDS.2751) or g.32465.CDS.291
   KEGG R01529; MetaNetX MNXR104083

14. Ribose-5-Phosphate Isomerase, EC 5.3.1.6
   alpha-D-Ribose 5-phosphate <=> D-ribulose 5-phosphate(2-)  (cytosol)
   Genes: 999410.3.1717_40.peg or 999410.3.2415_40.peg
   MetaNetX MNXR104084

15. glucose 6-phosphate dehydrogenase
   D-Glucose 6-phosphate + Nicotinamide adenine dinucleotide phosphate => 6-phospho-D-glucono-1,5-lactone + proton + Nicotinamide adenine dinucleotide phosphate - reduced  (cytosol)
   Genes: 999410.3.1053_46.peg

16. Gluconate dehydratase, EC 4.2.1.39
   D-gluconate => 2-Dehydro-3-deoxy-D-gluconate + Water  (cytosol)
   Genes: 999410.3.peg.458 or 999410.3.peg.748 or 999410.3.peg.876
   MetaNetX MNXR7637

17. Phosphopentomutase, EC 5.4.2.-, 5.4.2.2, 5.4.2.7
   alpha-D-Ribose 1-phosphate <=> alpha-D-Ribose 5-phosphate  (cytosol)
   Genes: g.32465.CDS.248 or g.32465.CDS.5272
   MetaNetX MNXR103115

18. Phosphoribosylpyrophosphate Synthetase, EC 2.7.6.1
   ATP + alpha-D-Ribose 5-phosphate <=> AMP + proton + 5-Phospho-alpha-D-ribose 1-diphosphate  (cytosol)
   Genes: g.32465.CDS.3089 or g.32465.CDS.238
   MetaNetX MNXR103215

19. Ribokinase, EC 2.7.1.15
   ATP + D-ribose => ADP + proton + alpha-D-Ribose 5-phosphate  (cytosol)
   Genes: g.32465.CDS.971 or g.32465.CDS.1700 or g.32465.CDS.4146 or g.32465.CDS.1597 or g.32465.CDS.5055 or g.32465.CDS.5797 or g.32465.CDS.2643
   MetaNetX MNXR103431

20. D-Ribulokinase, EC 2.7.1.47
   ATP + D-ribulose => ADP + proton + D-ribulose 5-phosphate(2-)  (cytosol)
   Genes: (g.32465.CDS.3543 or g.32465.CDS.904) or g.32465.CDS.1193

21. L-ribulokinase (L-ribulose), EC 2.7.1.16
   ATP + L-Ribulose => ADP + proton + L-Ribulose 5-phosphate  (cytosol)
   Genes: g.32465.CDS.3543 or g.32465.CDS.904
   MetaNetX MNXR5448

22. Xylulokinase, EC 2.7.1.17
   ATP + D-xylulose => ADP + proton + D-xylulose 5-phosphate(2-)  (cytosol)
   Genes: g.32465.CDS.3027 or g.32465.CDS.4525 or g.32465.CDS.4158
   KEGG R01639; MetaNetX MNXR105255

Genes: g.32465.CDS.5797, g.32465.CDS.5055, g.32465.CDS.2643, g.32465.CDS.1597, g.32465.CDS.4146, g.32465.CDS.1700, g.32465.CDS.971, g.32465.CDS.589, g.32465.CDS.673, g.32465.CDS.1518, 999410.3.2865_1.peg, 999410.3.4886_1.peg, g.32465.CDS.2042, g.32465.CDS.1950, g.32465.CDS.4117, g.32465.CDS.3982, g.32465.CDS.5470, g.32465.CDS.1584, g.32465.CDS.5670, g.32465.CDS.3966, 999410.3.1053_46.peg, 999410.3.peg.458, 999410.3.peg.748, 999410.3.peg.876, 999410.3.1052_18.peg, g.32465.CDS.2923, g.32465.CDS.2791, g.32465.CDS.3139, g.32465.CDS.5232, g.32465.CDS.3417, g.32465.CDS.1294, g.32465.CDS.4553, 999410.3.1532_32.peg, 999410.3.1715_32.peg, g.32465.CDS.248, g.32465.CDS.5272, g.32465.CDS.3089, g.32465.CDS.238, g.32465.CDS.3543, g.32465.CDS.904, g.32465.CDS.1193, g.32465.CDS.4333, g.32465.CDS.3877, g.32465.CDS.502, g.32465.CDS.2751, g.32465.CDS.291, 999410.3.1717_40.peg, 999410.3.2415_40.peg, 999410.3.1671_41.peg, 999410.3.416_41.peg, 999410.3.1701_44.peg, 999410.3.1702_43.peg, 999410.3.3399_43.peg, 999410.3.4321_44.peg, 999410.3.4322_43.peg, 999410.3.4925_42.peg, 999410.3.524_43.peg, 999410.3.525_44.peg, 999410.3.5692_43.peg, 999410.3.5693_44.peg, g.32465.CDS.3027, g.32465.CDS.4525, g.32465.CDS.4158

Subsystem: Pentose phosphate pathway